. (ModelSEED/MicrobiomeNotebooks): Fatty acid biosynthesis
Organism: Dorea longicatena DSM 13814
38 reactions and 14 genes.
The model file names no subsystems; reactions are grouped by the subsystem or pathway that their identifiers have in BiGG, VMH, KEGG or MetaCyc, so a group may be only a fragment of its pathway.

1. (3R)-3-Hydroxybutanoyl-[acyl-carrier-protein] hydro-lyase, EC 2.3.1.85, 2.3.1.86, 4.2.1.58
   (R)-3-Hydroxyoctanoyl-[acyl-carrier protein] ⇌ H2O + (2E)-Octenoyl-[acp]  (cytosol)
   Genes: KJIPPC_11840

2. Octanoyl-[acyl-carrier protein]:malonyl-CoA C-acyltransferase(decarboxylating, oxoacyl- and enoyl-reducing), EC 1.3.1.9, 2.3.1.86
   NADH + H+ + (2E)-Octenoyl-[acp] → NAD + Octanoyl-ACP  (cytosol)
   Genes: KJIPPC_11865

3. fatty-acyl-ACP hydrolase, EC 3.1.2.-, 3.1.2.14
   H2O + Octanoyl-ACP → H+ + octanoate + ACP  (cytosol)
   Genes: KJIPPC_01270

4. [Acyl-carrier-protein] acetyltransferase
   CoA + H+ + hexadecanoyl-acp ⇌ Palmitoyl-CoA + ACP  (cytosol)
   Genes: KJIPPC_11860

5. Malonyl-CoA:[acyl-carrier-protein] S-malonyltransferase, EC 2.3.1.39, 2.3.1.85, 2.3.1.86
   H+ + Malonyl-CoA + ACP ⇌ CoA + Malonyl-acyl-carrierprotein-  (cytosol)
   Genes: KJIPPC_11860 and (KJIPPC_06575 or KJIPPC_11870)

6. butyryl-[acyl-carrier protein]:malonyl-[acyl-carrier-protein] C-acyltransferase (decarboxylating), EC 2.3.1.179, 2.3.1.180, 2.3.1.41
   Butyryl-ACP + Malonyl-acyl-carrierprotein- → CO2 + 3-Oxohexanoyl-[acp] + ACP  (cytosol)
   Genes: KJIPPC_11875 or KJIPPC_11850

7. (3R)-3-Hydroxyhexanoyl-[acyl-carrier-protein]:NADP+ oxidoreductase, EC 1.1.1.100, 2.3.1.85, 2.3.1.86
   NADP + D-3-Hydroxyhexanoyl-[acp] ⇌ NADPH + 3-Oxohexanoyl-[acp]  (cytosol)
   Genes: KJIPPC_11855 or KJIPPC_11855 or KJIPPC_03410

8. acetyl-CoA:[acyl-carrier-protein] S-acetyltransferase, EC 2.3.1.179, 2.3.1.180, 2.3.1.38
   Acetyl-CoA + ACP ⇌ CoA + Acetyl-ACP  (cytosol)
   Genes: KJIPPC_06575 or KJIPPC_11870

9. Acyl-[acyl-carrier-protein]:malonyl-[acyl-carrier-protein] C-acyltransferase (decarboxylating), EC 2.3.1.179, 2.3.1.180, 2.3.1.41
   Malonyl-acyl-carrierprotein- + Acetyl-ACP → CO2 + Acetoacetyl-ACP + ACP  (cytosol)
   Genes: KJIPPC_11875 or KJIPPC_11850

10. (3R)-3-Hydroxybutanoyl-[acyl-carrier protein]:NADP+ oxidoreductase, EC 1.1.1.100, 2.3.1.85, 2.3.1.86
   NADP + (R)-3-Hydroxybutanoyl-[acyl-carrier protein] ⇌ NADPH + Acetoacetyl-ACP  (cytosol)
   Genes: KJIPPC_11855 or KJIPPC_11855 or KJIPPC_03410

11. hexanoyl-[acyl-carrier protein]:malonyl-[acyl-carrier-protein] C-acyltransferase (decarboxylating), EC 2.3.1.179, 2.3.1.180, 2.3.1.41
   H+ + Hexanoyl-ACP + Malonyl-acyl-carrierprotein- → CO2 + 3-oxooctanoyl-acp + ACP  (cytosol)
   Genes: KJIPPC_11875 or KJIPPC_11850

12. (3R)-3-Hydroxyoctanoyl-[acyl-carrier-protein]:NADP+ oxidoreductase, EC 1.1.1.100, 2.3.1.85, 2.3.1.86
   NADP + (R)-3-Hydroxyoctanoyl-[acyl-carrier protein] ⇌ NADPH + H+ + 3-oxooctanoyl-acp  (cytosol)
   Genes: KJIPPC_11855 or KJIPPC_11855 or KJIPPC_03410

13. FabH, EC 2.3.1.180
   Acetyl-CoA + Malonyl-acyl-carrierprotein- → CoA + CO2 + Acetoacetyl-ACP  (cytosol)
   Genes: KJIPPC_11875

14. Decanoyl-[acyl-carrier protein]:malonyl-[acyl-carrier-protein] C-acyltransferase (decarboxylating), EC 2.3.1.179, 2.3.1.180, 2.3.1.41
   Decanoyl-ACP + Malonyl-acyl-carrierprotein- → CO2 + 3-oxododecanoyl-acp + ACP  (cytosol)
   Genes: KJIPPC_11875 or KJIPPC_11850

15. (3R)-3-Hydroxydodecanoyl-[acyl-carrier-protein]:NADP+ oxidoreductase, EC 1.1.1.100, 2.3.1.85, 2.3.1.86
   NADP + D-3-Hydroxydodecanoyl-[acp] ⇌ NADPH + 3-oxododecanoyl-acp  (cytosol)
   Genes: KJIPPC_11855 or KJIPPC_11855 or KJIPPC_03410

16. dodecanoyl-[acyl-carrier-protein]:malonyl-[acyl-carrier-protein] C-acyltransferase (decarboxylating), EC 2.3.1.179, 2.3.1.180, 2.3.1.41
   Dodecanoyl-ACP + Malonyl-acyl-carrierprotein- → CO2 + 3-oxotetradecanoyl-acp + ACP  (cytosol)
   Genes: KJIPPC_11875 or KJIPPC_11850

17. (3R)-3-Hydroxytetradecanoyl-[acyl-carrier-protein]:NADP+ oxidoreductase, EC 1.1.1.100, 2.3.1.85, 2.3.1.86
   NADP + HMA ⇌ NADPH + 3-oxotetradecanoyl-acp  (cytosol)
   Genes: KJIPPC_11855 or KJIPPC_11855 or KJIPPC_03410

18. Tetradecanoyl-[acyl-carrier protein]:malonyl-[acyl-carrier-protein] C-acyltransferase (decarboxylating), EC 2.3.1.179, 2.3.1.180, 2.3.1.41
   Myristoyl-ACP + Malonyl-acyl-carrierprotein- → CO2 + 3-oxohexadecanoyl-acp + ACP  (cytosol)
   Genes: KJIPPC_11875 or KJIPPC_11850

19. (3R)-3-Hydroxypalmitoyl-[acyl-carrier-protein]:NADP+ oxidoreductase, EC 1.1.1.100, 2.3.1.85, 2.3.1.86
   NADP + R-3-hydroxypalmitoyl-acyl-carrierprotein- ⇌ NADPH + 3-oxohexadecanoyl-acp  (cytosol)
   Genes: KJIPPC_11855 or KJIPPC_11855 or KJIPPC_03410

20. Octanoyl-[acyl-carrier protein]:malonyl-[acyl-carrier-protein] C-acyltransferase (decarboxylating), EC 2.3.1.179, 2.3.1.180, 2.3.1.41
   Octanoyl-ACP + Malonyl-acyl-carrierprotein- → CO2 + 3-oxodecanoyl-acp + ACP  (cytosol)
   Genes: KJIPPC_11875 or KJIPPC_11850

21. (3R)-3-Hydroxydecanoyl-[acyl-carrier-protein]:NADP+ oxidoreductase, EC 1.1.1.100, 2.3.1.85, 2.3.1.86
   NADP + (R)-3-Hydroxydecanoyl-[acyl-carrier protein] ⇌ NADPH + H+ + 3-oxodecanoyl-acp  (cytosol)
   Genes: KJIPPC_11855 or KJIPPC_11855 or KJIPPC_03410

22. (3R)-3-Hydroxybutanoyl-[acyl-carrier-protein] hydro-lyase, EC 4.2.1.58
   (R)-3-Hydroxybutanoyl-[acyl-carrier protein] ⇌ H2O + But-2-enoyl-[acyl-carrier protein]  (cytosol)
   Genes: KJIPPC_11840

23. Butyryl-[acyl-carrier protein]:malonyl-CoA C-acyltransferase(decarboxylating, oxoacyl- and enoyl-reducing), EC 1.3.1.9, 2.3.1.86
   NADH + 2 H+ + But-2-enoyl-[acyl-carrier protein] → NAD + Butyryl-ACP  (cytosol)
   Genes: KJIPPC_11865

24. (3R)-3-Hydroxypalmitoyl-[acyl-carrier-protein] hydro-lyase, EC 2.3.1.85, 2.3.1.86, 4.2.1.59
   HMA ⇌ H2O + (2E)-Tetradecenoyl-[acp]  (cytosol)
   Genes: KJIPPC_11840

25. Tetradecanoyl-[acyl-carrier protein]:malonyl-CoA C-acyltransferase(decarboxylating, oxoacyl- and enoyl-reducing), EC 1.3.1.9, 2.3.1.86
   NADH + 2 H+ + (2E)-Tetradecenoyl-[acp] → NAD + Myristoyl-ACP  (cytosol)
   Genes: KJIPPC_11865

26. (3R)-3-Hydroxybutanoyl-[acyl-carrier-protein] hydro-lyase, EC 2.3.1.85, 2.3.1.86, 4.2.1.58
   D-3-Hydroxyhexanoyl-[acp] ⇌ H2O + (2E)-Hexenoyl-[acp]  (cytosol)
   Genes: KJIPPC_11840

27. Hexanoyl-[acyl-carrier protein]:malonyl-CoA C-acyltransferase(decarboxylating, oxoacyl- and enoyl-reducing), EC 1.3.1.9, 2.3.1.86
   NADH + H+ + (2E)-Hexenoyl-[acp] → NAD + Hexanoyl-ACP  (cytosol)
   Genes: KJIPPC_11865

28. (3R)-3-Hydroxybutanoyl-[acyl-carrier-protein] hydro-lyase, EC 2.3.1.85, 2.3.1.86, 4.2.1.58
   D-3-Hydroxydodecanoyl-[acp] ⇌ H2O + (2E)-Dodecenoyl-[acp]  (cytosol)
   Genes: KJIPPC_11840

29. Dodecanoyl-[acyl-carrier protein]:malonyl-CoA C-acyltransferase(decarboxylating, oxoacyl- and enoyl-reducing), EC 1.3.1.9, 2.3.1.86
   NADH + 2 H+ + (2E)-Dodecenoyl-[acp] → NAD + Dodecanoyl-ACP  (cytosol)
   Genes: KJIPPC_11865

30. Dodecanoyl-[acyl-carrier-protein] hydrolase, EC 3.1.2.14, 3.1.2.21
   H2O + Dodecanoyl-ACP → H+ + ddca + ACP  (cytosol)
   Genes: KJIPPC_01270

31. Acetyl-CoA:carbon-dioxide ligase (ADP-forming), EC 6.4.1.2
   ATP + Acetyl-CoA + H2CO3 → ADP + Phosphate + H+ + Malonyl-CoA  (cytosol)
   Genes: KJIPPC_08025 or KJIPPC_08035 or KJIPPC_08035 or KJIPPC_11830

32. (3R)-3-Hydroxypalmitoyl-[acyl-carrier-protein] hydro-lyase, EC 2.3.1.85, 2.3.1.86, 4.2.1.61
   R-3-hydroxypalmitoyl-acyl-carrierprotein- ⇌ H2O + (2E)-Hexadecenoyl-[acp]  (cytosol)
   Genes: KJIPPC_11840

33. Hexadecanoyl-[acyl-carrier protein]:malonyl-CoA C-acyltransferase(decarboxylating, oxoacyl- and enoyl-reducing), EC 1.3.1.9, 2.3.1.86
   NADH + H+ + (2E)-Hexadecenoyl-[acp] → NAD + hexadecanoyl-acp  (cytosol)
   Genes: KJIPPC_11865

34. Oleoyl-[acyl-carrier-protein] hydrolase, EC 2.3.1.85, 3.1.2.14
   H2O + hexadecanoyl-acp → Palmitate + ACP  (cytosol)
   Genes: KJIPPC_01270

35. Palmitate:CoA ligase (AMP-forming), EC 6.2.1.3
   ATP + CoA + Palmitate → PPi + AMP + H+ + Palmitoyl-CoA  (cytosol)
   Genes: KJIPPC_05485

36. (3R)-3-Hydroxybutanoyl-[acyl-carrier-protein] hydro-lyase, EC 2.3.1.85, 2.3.1.86, 4.2.1.58
   (R)-3-Hydroxydecanoyl-[acyl-carrier protein] ⇌ H2O + H+ + (2E)-Decenoyl-[acp]  (cytosol)
   Genes: KJIPPC_11840

37. Decanoyl-[acyl-carrier protein]:malonyl-CoA C-acyltransferase(decarboxylating, oxoacyl- and enoyl-reducing), EC 1.3.1.9, 2.3.1.86
   NADH + 2 H+ + (2E)-Decenoyl-[acp] → NAD + Decanoyl-ACP  (cytosol)
   Genes: KJIPPC_11865

38. fatty-acyl-ACP hydrolase, EC 3.1.2.-, 3.1.2.14
   H2O + Decanoyl-ACP → H+ + Decanoate + ACP  (cytosol)
   Genes: KJIPPC_01270